A KEGG organism pathway
Organism: Thauera humireducens Piv1 (Prokaryotes > Bacteria > Betaproteobacteria > Thauera) (part 1 of 3)
Projected from a reference pathway through KEGG orthologs, so not all of it need apply to this organism.

Reaction sequence 1
Step 1: Pyruvate <=> (S)-2-Acetolactate. (S)-2-Acetolactate + CO2 <=> 2 Pyruvate (R00226, EC 2.2.1.6). Catalysed by acetolactate synthase I/II/III large subunit: ilvB (C4PIVTH_0189), ilvI (C4PIVTH_2506); acetolactate synthase I/III small subunit: ilvN (C4PIVTH_0188), ilvH (C4PIVTH_2505).
Step 2: (S)-2-Acetolactate <=> 3-Hydroxy-3-methyl-2-oxobutanoic acid (R05071, EC 1.1.1.86). Catalysed by ketol-acid reductoisomerase: ilvC (C4PIVTH_2504).
Step 3: 3-Hydroxy-3-methyl-2-oxobutanoic acid <=> (R)-2,3-Dihydroxy-3-methylbutanoate. (R)-2,3-Dihydroxy-3-methylbutanoate + NADP+ <=> 3-Hydroxy-3-methyl-2-oxobutanoic acid + NADPH + H+ (R04440, EC 1.1.1.86). Catalysed by ketol-acid reductoisomerase: ilvC.
Alternative to steps 2-3: (S)-2-Acetolactate => (R)-2,3-Dihydroxy-3-methylbutanoate. (R)-2,3-Dihydroxy-3-methylbutanoate + NADP+ <=> (S)-2-Acetolactate + NADPH + H+ (R04439, EC 1.1.1.86). Catalysed by ketol-acid reductoisomerase: ilvC.
Step 4: (R)-2,3-Dihydroxy-3-methylbutanoate <=> 3-Methyl-2-oxobutanoic acid. (R)-2,3-Dihydroxy-3-methylbutanoate <=> 3-Methyl-2-oxobutanoic acid + H2O (R04441, EC 4.2.1.9). Catalysed by dihydroxy-acid dehydratase: ilvD (C4PIVTH_1925).
Step 5: 3-Methyl-2-oxobutanoic acid <=> L-Valine. L-Valine + 2-Oxoglutarate <=> 3-Methyl-2-oxobutanoic acid + L-Glutamate (R01214, EC 2.6.1.42). Catalysed by branched-chain amino acid aminotransferase: ilvE (C4PIVTH_0356).
Step 6: New starting compound: 2-Oxobutanoate <=> (S)-2-Aceto-2-hydroxybutanoate. Pyruvate + 2-Oxobutanoate <=> (S)-2-Aceto-2-hydroxybutanoate + CO2 (R08648, EC 2.2.1.6). Catalysed by acetolactate synthase I/II/III large subunit: ilvB, ilvI; acetolactate synthase I/III small subunit: ilvN, ilvH.
Step 7: (S)-2-Aceto-2-hydroxybutanoate <=> (R)-3-Hydroxy-3-methyl-2-oxopentanoate (R05069, EC 1.1.1.86). Catalysed by ketol-acid reductoisomerase: ilvC.
Step 8: (R)-3-Hydroxy-3-methyl-2-oxopentanoate <=> (R)-2,3-Dihydroxy-3-methylpentanoate. (R)-2,3-Dihydroxy-3-methylpentanoate + NADP+ <=> (R)-3-Hydroxy-3-methyl-2-oxopentanoate + NADPH + H+ (R05068, EC 1.1.1.86). Catalysed by ketol-acid reductoisomerase: ilvC.
Step 9: (R)-2,3-Dihydroxy-3-methylpentanoate <=> (S)-3-Methyl-2-oxopentanoic acid. (R)-2,3-Dihydroxy-3-methylpentanoate <=> (S)-3-Methyl-2-oxopentanoic acid + H2O (R05070, EC 4.2.1.9). Catalysed by dihydroxy-acid dehydratase: ilvD.
Step 10: (S)-3-Methyl-2-oxopentanoic acid <=> L-Isoleucine. L-Isoleucine + 2-Oxoglutarate <=> (S)-3-Methyl-2-oxopentanoic acid + L-Glutamate (R02199, EC 2.6.1.42). Catalysed by branched-chain amino acid aminotransferase: ilvE.

Reaction sequence 2
Step 1: 5-Phospho-alpha-D-ribose 1-diphosphate <=> 1-(5-Phospho-D-ribosyl)-ATP. 1-(5-Phospho-D-ribosyl)-ATP + Diphosphate <=> ATP + 5-Phospho-alpha-D-ribose 1-diphosphate (R01071, EC 2.4.2.17). Catalysed by ATP phosphoribosyltransferase: hisG (C4PIVTH_0599); ATP phosphoribosyltransferase regulatory subunit: hisZ (C4PIVTH_0428).
Step 2: 1-(5-Phospho-D-ribosyl)-ATP <=> Phosphoribosyl-AMP. 1-(5-Phospho-D-ribosyl)-ATP + H2O <=> Phosphoribosyl-AMP + Diphosphate (R04035, EC 3.6.1.31). Catalysed by phosphoribosyl-ATP pyrophosphohydrolase: hisE (C4PIVTH_0591).
Step 3: Phosphoribosyl-AMP <=> 5-(5-Phospho-D-ribosylaminoformimino)-1-(5-phosphoribosyl)-imidazole-4-carboxamide. Phosphoribosyl-AMP + H2O <=> 5-(5-Phospho-D-ribosylaminoformimino)-1-(5-phosphoribosyl)-imidazole-4-carboxamide (R04037, EC 3.5.4.19). Catalysed by phosphoribosyl-AMP cyclohydrolase: hisI (C4PIVTH_0592).
Step 4: 5-(5-Phospho-D-ribosylaminoformimino)-1-(5-phosphoribosyl)-imidazole-4-carboxamide <=> N-(5'-Phospho-D-1'-ribulosylformimino)-5-amino-1-(5''-phospho-D-ribosyl)-4-imidazolecarboxamide (R04640, EC 5.3.1.16). Catalysed by phosphoribosylformimino-5-aminoimidazole carboxamide ribotide isomerase: hisA (C4PIVTH_0594), C4PIVTH_3709.
Step 5: N-(5'-Phospho-D-1'-ribulosylformimino)-5-amino-1-(5''-phospho-D-ribosyl)-4-imidazolecarboxamide <=> D-erythro-1-(Imidazol-4-yl)glycerol 3-phosphate. N-(5'-Phospho-D-1'-ribulosylformimino)-5-amino-1-(5''-phospho-D-ribosyl)-4-imidazolecarboxamide + L-Glutamine <=> D-erythro-1-(Imidazol-4-yl)glycerol 3-phosphate + 1-(5'-Phosphoribosyl)-5-amino-4-imidazolecarboxamide + L-Glutamate (R04558, EC 4.3.2.10). Catalysed by imidazole glycerol-phosphate synthase subunit HisF: hisF (C4PIVTH_0593); imidazole glycerol-phosphate synthase subunit HisH: hisH (C4PIVTH_0595).
Step 6: D-erythro-1-(Imidazol-4-yl)glycerol 3-phosphate <=> 3-(Imidazol-4-yl)-2-oxopropyl phosphate. D-erythro-1-(Imidazol-4-yl)glycerol 3-phosphate <=> 3-(Imidazol-4-yl)-2-oxopropyl phosphate + H2O (R03457, EC 4.2.1.19). Catalysed by imidazoleglycerol-phosphate dehydratase: hisB (C4PIVTH_0596).
Step 7: 3-(Imidazol-4-yl)-2-oxopropyl phosphate <=> L-Histidinol phosphate. L-Histidinol phosphate + 2-Oxoglutarate <=> 3-(Imidazol-4-yl)-2-oxopropyl phosphate + L-Glutamate (R03243, EC 2.6.1.9). Catalysed by histidinol-phosphate aminotransferase: hisC (C4PIVTH_0156), hisC (C4PIVTH_0597).
Step 8: L-Histidinol phosphate <=> L-Histidinol. L-Histidinol phosphate + H2O <=> L-Histidinol + Orthophosphate (R03013, EC 3.1.3.15). Catalysed by histidinol-phosphatase: C4PIVTH_2519.
Step 9: L-Histidinol <=> L-Histidinal. L-Histidinol + NAD+ <=> L-Histidinal + NADH + H+ (R03012, EC 1.1.1.23). Catalysed by histidinol dehydrogenase: hisD (C4PIVTH_0598).
Step 10: L-Histidinal <=> L-Histidine. L-Histidinal + H2O + NAD+ <=> L-Histidine + NADH + H+ (R01163, EC 1.1.1.23). Catalysed by histidinol dehydrogenase: hisD.

Reaction sequence 3
Step 1: L-Glutamate <=> L-Glutamyl-tRNA(Glu). tRNA(Glu) + L-Glutamate + ATP <=> L-Glutamyl-tRNA(Glu) + Diphosphate + AMP (R05578, EC 6.1.1.17). Catalysed by glutamyl-tRNA synthetase: gltX (C4PIVTH_3276).
Step 2: L-Glutamyl-tRNA(Glu) <=> (S)-4-Amino-5-oxopentanoate. L-Glutamyl-tRNA(Glu) + NADPH + H+ <=> (S)-4-Amino-5-oxopentanoate + tRNA(Glu) + NADP+ (R04109, EC 1.2.1.70). Catalysed by glutamyl-tRNA reductase: hemA (C4PIVTH_2279).
Step 3: (S)-4-Amino-5-oxopentanoate <=> 5-Aminolevulinate. 5-Aminolevulinate <=> (S)-4-Amino-5-oxopentanoate (R02272, EC 5.4.3.8). Catalysed by glutamate-1-semialdehyde 2,1-aminomutase: hemL (C4PIVTH_1785).
Step 4: 5-Aminolevulinate <=> Porphobilinogen. 2 5-Aminolevulinate <=> Porphobilinogen + 2 H2O (R00036, EC 4.2.1.24). Catalysed by porphobilinogen synthase: hemB (C4PIVTH_2406).
Step 5: Porphobilinogen <=> Hydroxymethylbilane. 4 Porphobilinogen + H2O <=> Hydroxymethylbilane + 4 Ammonia (R00084, EC 2.5.1.61). Catalysed by hydroxymethylbilane synthase: hemC (C4PIVTH_2297).
Step 6: Hydroxymethylbilane <=> Uroporphyrinogen III. Hydroxymethylbilane <=> Uroporphyrinogen III + H2O (R03165, EC 4.2.1.75). Catalysed by uroporphyrinogen-III synthase: C4PIVTH_2298.
Step 7: Uroporphyrinogen III <=> Coproporphyrinogen III. Uroporphyrinogen III <=> Coproporphyrinogen III + 4 CO2 (R03197, EC 4.1.1.37). Catalysed by uroporphyrinogen decarboxylase: hemE (C4PIVTH_1261).
Step 8: Coproporphyrinogen III <=> Protoporphyrinogen IX. Coproporphyrinogen III + Oxygen <=> Protoporphyrinogen IX + 2 CO2 + 2 H2O (R03220, EC 1.3.3.3). Catalysed by coproporphyrinogen III oxidase: hemF (C4PIVTH_2301). Alternatively: Coproporphyrinogen III + 2 S-Adenosyl-L-methionine <=> Protoporphyrinogen IX + 2 CO2 + 2 L-Methionine + 2 5'-Deoxyadenosine (R06895, EC 1.3.98.3). Catalysed by oxygen-independent coproporphyrinogen III oxidase: hemN (C4PIVTH_0262).
Step 9: Protoporphyrinogen IX => Protoporphyrin. Protoporphyrinogen IX + 3 Acceptor <=> Protoporphyrin + 3 Reduced acceptor (R12605, EC 1.3.99.-). Catalysed by protoporphyrinogen IX oxidase: C4PIVTH_1732.
Step 10: Protoporphyrin <=> Heme. Protoporphyrin + Fe2+ <=> Heme + 2 H+ (R00310, EC 4.98.1.1). Catalysed by protoporphyrin/coproporphyrin ferrochelatase: hemH (C4PIVTH_2842).

Reaction sequence 4
Step 1: Chorismate <=> 4-Hydroxybenzoate. 4-Hydroxybenzoate + Pyruvate <=> Chorismate (R01302, EC 4.1.3.40). Catalysed by chorismate lyase: ubiC (C4PIVTH_0732).
Step 2: 4-Hydroxybenzoate + all-trans-Polyprenyl diphosphate <=> 4-Hydroxy-3-polyprenylbenzoate. all-trans-Polyprenyl diphosphate + 4-Hydroxybenzoate <=> 4-Hydroxy-3-polyprenylbenzoate + Diphosphate (R05000, EC 2.5.1.39). Catalysed by 4-hydroxybenzoate polyprenyltransferase: ubiA (C4PIVTH_0731).
Step 3: 4-Hydroxy-3-polyprenylbenzoate <=> 2-Polyprenylphenol. 2-Polyprenylphenol + CO2 <=> 4-Hydroxy-3-polyprenylbenzoate (R04985, EC 4.1.1.98). Catalysed by 4-hydroxy-3-polyprenylbenzoate decarboxylase: ubiD (C4PIVTH_0729); flavin prenyltransferase: ubiX (C4PIVTH_1502).
Step 4: 2-Polyprenylphenol <=> 2-Polyprenyl-6-hydroxyphenol. 2-Polyprenylphenol + NADPH + H+ + Oxygen <=> 2-Polyprenyl-6-hydroxyphenol + NADP+ + H2O (R08768, EC 1.14.13.240). Catalysed by 2-polyprenylphenol 6-hydroxylase: C4PIVTH_1815.
Step 5: 2-Polyprenyl-6-hydroxyphenol <=> 2-Polyprenyl-6-methoxyphenol. 2-Polyprenyl-6-hydroxyphenol + S-Adenosyl-L-methionine <=> 2-Polyprenyl-6-methoxyphenol + S-Adenosyl-L-homocysteine (R08769, EC 2.1.1.222). Catalysed by 2-polyprenyl-6-hydroxyphenyl methylase / 3-demethylubiquinone-9 3-methyltransferase: ubiG (C4PIVTH_2838).
Step 6: 2-Polyprenyl-6-methoxyphenol <=> 2-Methoxy-6-all-trans-polyprenyl-1,4-benzoquinol. 2-Polyprenyl-6-methoxyphenol + Oxygen <=> 2-Methoxy-6-all-trans-polyprenyl-1,4-benzoquinol + H2O (R12658, EC 1.14.13.-). Catalysed by 2-octaprenyl-6-methoxyphenol hydroxylase: C4PIVTH_2310.
Step 7: 2-Methoxy-6-all-trans-polyprenyl-1,4-benzoquinol <=> 5-Methoxy-2-methyl-3-(all-trans-polyprenyl)benzene-1,4-diol. S-Adenosyl-L-methionine + 2-Methoxy-6-all-trans-polyprenyl-1,4-benzoquinol <=> S-Adenosyl-L-homocysteine + 5-Methoxy-2-methyl-3-(all-trans-polyprenyl)benzene-1,4-diol (R09737, EC 2.1.1.201). Catalysed by demethylmenaquinone methyltransferase / 2-methoxy-6-polyprenyl-1,4-benzoquinol methylase: ubiE (C4PIVTH_1415).
Step 8: 5-Methoxy-2-methyl-3-(all-trans-polyprenyl)benzene-1,4-diol <=> 3-Demethylubiquinol. 5-Methoxy-2-methyl-3-(all-trans-polyprenyl)benzene-1,4-diol + Reduced acceptor + Oxygen <=> 3-Demethylubiquinol + Acceptor + H2O (R12067, EC 1.14.99.60). Catalysed by 3-demethoxyubiquinol 3-hydroxylase: coq (C4PIVTH_0334).
Step 9: 3-Demethylubiquinol <=> Ubiquinol. S-Adenosyl-L-methionine + 3-Demethylubiquinol <=> S-Adenosyl-L-homocysteine + Ubiquinol (R12657, EC 2.1.1.64). Catalysed by 2-polyprenyl-6-hydroxyphenyl methylase / 3-demethylubiquinone-9 3-methyltransferase: ubiG.

Reaction sequence 5
Step 1: Chorismate <=> 4-Hydroxybenzoate. Reaction R01302 (ubiC), as in step 1 of reaction sequence 4.
Step 2: 4-Hydroxybenzoate + all-trans-Polyprenyl diphosphate <=> 4-Hydroxy-3-polyprenylbenzoate. Reaction R05000 (ubiA), as in step 2 of reaction sequence 4.
Step 3: 4-Hydroxy-3-polyprenylbenzoate <=> 2-Polyprenylphenol. Reaction R04985 (ubiD, ubiX), as in step 3 of reaction sequence 4.
Step 4: 2-Polyprenylphenol <=> 2-Polyprenyl-6-hydroxyphenol. 2-Polyprenylphenol + Prephenate + Acceptor <=> 2-Polyprenyl-6-hydroxyphenol + Phenylpyruvate + CO2 + Reduced acceptor (R13439, EC 1.97.1.15). Catalysed by 2-(all-trans-polyprenyl)phenol 6-hydroxylase (prephenate) UbiU: yhbU (C4PIVTH_0906); 2-(all-trans-polyprenyl)phenol 6-hydroxylase (prephenate) UbiV: C4PIVTH_0907.
Step 5: 2-Polyprenyl-6-hydroxyphenol <=> 2-Polyprenyl-6-methoxyphenol. Reaction R08769 (ubiG), as in step 5 of reaction sequence 4.
Step 6: 2-Polyprenyl-6-methoxyphenol <=> 2-Methoxy-6-all-trans-polyprenyl-1,4-benzoquinol. 2-Polyprenyl-6-methoxyphenol + Prephenate + Acceptor <=> 2-Methoxy-6-all-trans-polyprenyl-1,4-benzoquinol + Phenylpyruvate + CO2 + Reduced acceptor (R13440, EC 1.97.1.15). Catalysed by 2-(all-trans-polyprenyl)phenol 6-hydroxylase (prephenate) UbiU: yhbU; 2-(all-trans-polyprenyl)phenol 6-hydroxylase (prephenate) UbiV: C4PIVTH_0907.
Step 7: 2-Methoxy-6-all-trans-polyprenyl-1,4-benzoquinol <=> 5-Methoxy-2-methyl-3-(all-trans-polyprenyl)benzene-1,4-diol. Reaction R09737 (ubiE), as in step 7 of reaction sequence 4.
Step 8: 5-Methoxy-2-methyl-3-(all-trans-polyprenyl)benzene-1,4-diol <=> 3-Demethylubiquinol. 5-Methoxy-2-methyl-3-(all-trans-polyprenyl)benzene-1,4-diol + Prephenate + Acceptor <=> 3-Demethylubiquinol + Phenylpyruvate + CO2 + Reduced acceptor (R13441, EC 1.97.1.15). Catalysed by 2-(all-trans-polyprenyl)phenol 6-hydroxylase (prephenate) UbiU: yhbU; 2-(all-trans-polyprenyl)phenol 6-hydroxylase (prephenate) UbiV: C4PIVTH_0907.
Step 9: 3-Demethylubiquinol <=> Ubiquinol. Reaction R12657 (ubiG), as in step 9 of reaction sequence 4.

Reaction sequence 6
Step 1: Phosphoenolpyruvate + D-Erythrose 4-phosphate <=> 2-Dehydro-3-deoxy-D-arabino-heptonate 7-phosphate. Phosphoenolpyruvate + D-Erythrose 4-phosphate + H2O <=> 2-Dehydro-3-deoxy-D-arabino-heptonate 7-phosphate + Orthophosphate (R01826, EC 2.5.1.54). Catalysed by 3-deoxy-7-phosphoheptulonate synthase: aroG (C4PIVTH_2439), aroF (C4PIVTH_3617).
Step 2: 2-Dehydro-3-deoxy-D-arabino-heptonate 7-phosphate <=> 3-Dehydroquinate. 2-Dehydro-3-deoxy-D-arabino-heptonate 7-phosphate <=> 3-Dehydroquinate + Orthophosphate (R03083, EC 4.2.3.4). Catalysed by 3-dehydroquinate synthase: aroB (C4PIVTH_0715).
Step 3: 3-Dehydroquinate <=> 3-Dehydroshikimate. 3-Dehydroquinate <=> 3-Dehydroshikimate + H2O (R03084, EC 4.2.1.10). Catalysed by 3-dehydroquinate dehydratase II: aroQ (C4PIVTH_0867).
Step 4: 3-Dehydroshikimate <=> Shikimate. Shikimate + NADP+ <=> 3-Dehydroshikimate + NADPH + H+ (R02413, EC 1.1.1.25). Catalysed by shikimate dehydrogenase: aroE (C4PIVTH_1788).
Step 5: Shikimate <=> Shikimate 3-phosphate. ATP + Shikimate <=> ADP + Shikimate 3-phosphate (R02412, EC 2.7.1.71). Catalysed by shikimate kinase: aroK (C4PIVTH_0716).
Step 6: Shikimate 3-phosphate <=> 5-O-(1-Carboxyvinyl)-3-phosphoshikimate. Phosphoenolpyruvate + Shikimate 3-phosphate <=> Orthophosphate + 5-O-(1-Carboxyvinyl)-3-phosphoshikimate (R03460, EC 2.5.1.19). Catalysed by 3-phosphoshikimate 1-carboxyvinyltransferase: cmk (C4PIVTH_0154).
Step 7: 5-O-(1-Carboxyvinyl)-3-phosphoshikimate <=> Chorismate. 5-O-(1-Carboxyvinyl)-3-phosphoshikimate <=> Chorismate + Orthophosphate (R01714, EC 4.2.3.5). Catalysed by chorismate synthase: aroC (C4PIVTH_0187).

Reaction sequence 7
Step 1: Chorismate <=> Anthranilate. Chorismate + Ammonia <=> Anthranilate + Pyruvate + H2O (R00985, EC 4.1.3.27). Catalysed by anthranilate synthase component I: trpE (C4PIVTH_0573); anthranilate synthase component II: pabA (C4PIVTH_0572). Alternatively: Chorismate + L-Glutamine <=> Anthranilate + Pyruvate + L-Glutamate (R00986, EC 4.1.3.27). Catalysed by anthranilate synthase component I: trpE; anthranilate synthase component II: pabA.
Step 2: Anthranilate <=> N-(5-Phospho-D-ribosyl)anthranilate. N-(5-Phospho-D-ribosyl)anthranilate + Diphosphate <=> Anthranilate + 5-Phospho-alpha-D-ribose 1-diphosphate (R01073, EC 2.4.2.18). Catalysed by anthranilate phosphoribosyltransferase: trpD (C4PIVTH_0571).
Step 3: N-(5-Phospho-D-ribosyl)anthranilate <=> 1-(2-Carboxyphenylamino)-1-deoxy-D-ribulose 5-phosphate (R03509, EC 5.3.1.24). Catalysed by phosphoribosylanthranilate isomerase: trpF (C4PIVTH_0176).
Step 4: 1-(2-Carboxyphenylamino)-1-deoxy-D-ribulose 5-phosphate <=> Indoleglycerol phosphate. 1-(2-Carboxyphenylamino)-1-deoxy-D-ribulose 5-phosphate <=> Indoleglycerol phosphate + CO2 + H2O (R03508, EC 4.1.1.48). Catalysed by indole-3-glycerol phosphate synthase: trpC (C4PIVTH_0570).
Step 5: Indoleglycerol phosphate <=> L-Tryptophan. L-Serine + Indoleglycerol phosphate <=> L-Tryptophan + D-Glyceraldehyde 3-phosphate + H2O (R02722, EC 4.2.1.20). Catalysed by tryptophan synthase alpha chain: trpA (C4PIVTH_0174); tryptophan synthase beta chain: trpB (C4PIVTH_0175); tryptophan synthase beta chain: trpB (C4PIVTH_1825).

Reaction sequence 8
Step 1: Acetyl-CoA + Oxaloacetate <=> Citrate. Citrate + CoA <=> Acetyl-CoA + H2O + Oxaloacetate (R00351, EC 2.3.3.1). Catalysed by citrate synthase: gltA (C4PIVTH_3344).
Step 2: Citrate <=> cis-Aconitate. Citrate <=> cis-Aconitate + H2O (R01325, EC 4.2.1.3). Catalysed by aconitate hydratase 2 / 2-methylisocitrate dehydratase: acnB (C4PIVTH_3323).
Step 3: cis-Aconitate <=> Isocitrate. Isocitrate <=> cis-Aconitate + H2O (R01900, EC 4.2.1.3). Catalysed by aconitate hydratase 2 / 2-methylisocitrate dehydratase: acnB.
Step 4: Isocitrate <=> Glyoxylate. Isocitrate <=> Succinate + Glyoxylate (R00479, EC 4.1.3.1). Catalysed by isocitrate/methylisocitrate lyase: aceA (C4PIVTH_0317).
Step 5: Acetyl-CoA + Glyoxylate <=> (S)-Malate. (S)-Malate + CoA <=> Acetyl-CoA + H2O + Glyoxylate (R00472, EC 2.3.3.9). Catalysed by malate synthase: glcB (C4PIVTH_4136).
Step 6: (S)-Malate <=> Oxaloacetate. (S)-Malate + NAD+ <=> Oxaloacetate + NADH + H+ (R00342, EC 1.1.1.37). Catalysed by malate dehydrogenase: mdh (C4PIVTH_3337).

Reaction sequence 9
Step 1: L-Aspartate <=> 4-Phospho-L-aspartate. ATP + L-Aspartate <=> ADP + 4-Phospho-L-aspartate (R00480, EC 2.7.2.4). Catalysed by aspartate kinase: ask (C4PIVTH_1073).
Step 2: 4-Phospho-L-aspartate <=> L-Aspartate 4-semialdehyde. L-Aspartate 4-semialdehyde + Orthophosphate + NADP+ <=> 4-Phospho-L-aspartate + NADPH + H+ (R02291, EC 1.2.1.11). Catalysed by aspartate-semialdehyde dehydrogenase: asd (C4PIVTH_0180).
Step 3: L-Aspartate 4-semialdehyde <=> L-Homoserine. L-Homoserine + NAD+ <=> L-Aspartate 4-semialdehyde + NADH + H+ (R01773, EC 1.1.1.3). Catalysed by homoserine dehydrogenase: hom (C4PIVTH_3887). Alternatively: L-Homoserine + NADP+ <=> L-Aspartate 4-semialdehyde + NADPH + H+ (R01775, EC 1.1.1.3). Catalysed by homoserine dehydrogenase: hom.
Step 4: L-Homoserine <=> O-Phospho-L-homoserine. ATP + L-Homoserine <=> ADP + O-Phospho-L-homoserine (R01771, EC 2.7.1.39). Catalysed by phosphoserine / homoserine phosphotransferase: thrH (C4PIVTH_1075); homoserine kinase type II: thrB (C4PIVTH_1588).
Step 5: O-Phospho-L-homoserine <=> L-Threonine. O-Phospho-L-homoserine + H2O <=> L-Threonine + Orthophosphate (R01466, EC 4.2.3.1). Catalysed by threonine synthase: thrC (C4PIVTH_3882).

Reaction sequence 10
Step 1: 3-Methyl-2-oxobutanoic acid + Acetyl-CoA <=> alpha-Isopropylmalate. alpha-Isopropylmalate + CoA <=> Acetyl-CoA + 3-Methyl-2-oxobutanoic acid + H2O (R01213, EC 2.3.3.13). Catalysed by 2-isopropylmalate synthase: leuA (C4PIVTH_1390), leuA (C4PIVTH_2502).
Step 2: alpha-Isopropylmalate <=> (2R,3S)-3-Isopropylmalate. alpha-Isopropylmalate <=> 2-Isopropylmaleate + H2O (R03968, EC 4.2.1.33). Catalysed by 3-isopropylmalate/(R)-2-methylmalate dehydratase large subunit: leuC (C4PIVTH_0184); 3-isopropylmalate/(R)-2-methylmalate dehydratase small subunit: leuD (C4PIVTH_0182). Then: (2R,3S)-3-Isopropylmalate <=> 2-Isopropylmaleate + H2O (R04001, EC 4.2.1.33). Catalysed by 3-isopropylmalate/(R)-2-methylmalate dehydratase large subunit: leuC; 3-isopropylmalate/(R)-2-methylmalate dehydratase small subunit: leuD.
Step 3: (2R,3S)-3-Isopropylmalate => 4-Methyl-2-oxopentanoate. (2R,3S)-3-Isopropylmalate + NAD+ <=> (2S)-2-Isopropyl-3-oxosuccinate + NADH + H+ (R04426, EC 1.1.1.85). Catalysed by 3-isopropylmalate dehydrogenase: leuB (C4PIVTH_0181). Then: 4-Methyl-2-oxopentanoate + CO2 <=> (2S)-2-Isopropyl-3-oxosuccinate (R01652). Non-enzymatic.

Reaction sequence 11
Step 1: D-Glucose 1-phosphate <=> dTDP-glucose. dTTP + D-Glucose 1-phosphate <=> Diphosphate + dTDP-glucose (R02328, EC 2.7.7.24). Catalysed by glucose-1-phosphate thymidylyltransferase: rfbA (C4PIVTH_1595).
Step 2: dTDP-glucose <=> dTDP-4-oxo-6-deoxy-D-glucose. dTDP-glucose <=> dTDP-4-oxo-6-deoxy-D-glucose + H2O (R06513, EC 4.2.1.46). Catalysed by dTDP-glucose 4,6-dehydratase: rfbB (C4PIVTH_3725).
Step 3: dTDP-4-oxo-6-deoxy-D-glucose <=> dTDP-4-dehydro-beta-L-rhamnose (R06514, EC 5.1.3.13). Catalysed by dTDP-4-dehydrorhamnose 3,5-epimerase: rfbC (C4PIVTH_1594).
Step 4: dTDP-4-dehydro-beta-L-rhamnose <=> dTDP-L-rhamnose. dTDP-L-rhamnose + NADP+ <=> dTDP-4-dehydro-beta-L-rhamnose + NADPH + H+ (R02777, EC 1.1.1.133). Catalysed by dTDP-4-dehydrorhamnose reductase: rfbD (C4PIVTH_3724).

Reaction sequence 12
Step 1: Chorismate <=> Prephenate (R01715, EC 5.4.99.5). Catalysed by chorismate mutase / prephenate dehydratase: pheA (C4PIVTH_0157).
Step 2: Prephenate <=> Phenylpyruvate. Prephenate <=> Phenylpyruvate + H2O + CO2 (R01373, EC 4.2.1.51). Catalysed by chorismate mutase / prephenate dehydratase: pheA.
Step 3: Phenylpyruvate <=> L-Phenylalanine. L-Phenylalanine + 2-Oxoglutarate <=> Phenylpyruvate + L-Glutamate (R00694, EC 2.6.1.57, 2.6.1.9). Catalysed by histidinol-phosphate aminotransferase: hisC; aromatic-amino-acid transaminase: tyrB (C4PIVTH_3974).

Reaction sequence 13
Step 1: L-Serine <=> O-Acetyl-L-serine. L-Serine + Acetyl-CoA <=> O-Acetyl-L-serine + CoA (R00586, EC 2.3.1.30). Catalysed by serine O-acetyltransferase: C4PIVTH_3775.
Step 2: O-Acetyl-L-serine + Hydrogen sulfide <=> L-Cysteine. O-Acetyl-L-serine + Hydrogen sulfide <=> L-Cysteine + Acetate (R00897, EC 2.5.1.47). Catalysed by cysteine synthase: cysK (C4PIVTH_1149).

Reaction sequence 14 (genes listed for only part of it)
Step 1: GTP <=> 2,5-Diamino-6-(5-phospho-D-ribosylamino)pyrimidin-4(3H)-one. GTP + 4 H2O <=> Formate + 2,5-Diamino-6-(5-phospho-D-ribosylamino)pyrimidin-4(3H)-one + 2 Orthophosphate (R00425, EC 3.5.4.25). Catalysed by GTP cyclohydrolase II: ribA (C4PIVTH_3991); 3,4-dihydroxy 2-butanone 4-phosphate synthase / GTP cyclohydrolase II: ribB (C4PIVTH_1526).
Step 2: 2,5-Diamino-6-(5-phospho-D-ribosylamino)pyrimidin-4(3H)-one <=> 5-Amino-6-(5'-phosphoribosylamino)uracil. 2,5-Diamino-6-(5-phospho-D-ribosylamino)pyrimidin-4(3H)-one + H2O <=> 5-Amino-6-(5'-phosphoribosylamino)uracil + Ammonia (R03459, EC 3.5.4.26). Catalysed by diaminohydroxyphosphoribosylaminopyrimidine deaminase / 5-amino-6-(5-phosphoribosylamino)uracil reductase: ribD (C4PIVTH_2423), C4PIVTH_3990.
Step 3: 5-Amino-6-(5'-phosphoribosylamino)uracil <=> 5-Amino-6-(5'-phospho-D-ribitylamino)uracil. 5-Amino-6-(5'-phospho-D-ribitylamino)uracil + NADP+ <=> 5-Amino-6-(5'-phosphoribosylamino)uracil + NADPH + H+ (R03458, EC 1.1.1.193). Catalysed by diaminohydroxyphosphoribosylaminopyrimidine deaminase / 5-amino-6-(5-phosphoribosylamino)uracil reductase: ribD, C4PIVTH_3990.
Step 4: 5-Amino-6-(5'-phospho-D-ribitylamino)uracil <=> 5-Amino-6-(1-D-ribitylamino)uracil. Reaction R07280. No gene is listed for this step.
Step 5: New starting compound: D-Ribulose 5-phosphate <=> L-3,4-Dihydroxybutan-2-one 4-phosphate. D-Ribulose 5-phosphate <=> L-3,4-Dihydroxybutan-2-one 4-phosphate + Formate (R07281, EC 4.1.99.12). Catalysed by 3,4-dihydroxy 2-butanone 4-phosphate synthase / GTP cyclohydrolase II: ribB.
Step 6: 5-Amino-6-(1-D-ribitylamino)uracil + L-3,4-Dihydroxybutan-2-one 4-phosphate <=> 6,7-Dimethyl-8-(D-ribityl)lumazine. 5-Amino-6-(1-D-ribitylamino)uracil + L-3,4-Dihydroxybutan-2-one 4-phosphate <=> 6,7-Dimethyl-8-(D-ribityl)lumazine + 2 H2O + Orthophosphate (R04457, EC 2.5.1.78). Catalysed by 6,7-dimethyl-8-ribityllumazine synthase: ribE (C4PIVTH_1525).
Step 7: 6,7-Dimethyl-8-(D-ribityl)lumazine <=> Riboflavin. 2 6,7-Dimethyl-8-(D-ribityl)lumazine <=> Riboflavin + 5-Amino-6-(1-D-ribitylamino)uracil (R00066, EC 2.5.1.9). Catalysed by riboflavin synthase: ribE (C4PIVTH_1527).
Step 8: Riboflavin <=> FMN. ATP + Riboflavin <=> ADP + FMN (R00549, EC 2.7.1.26). Catalysed by riboflavin kinase / FMN adenylyltransferase: ribF (C4PIVTH_2978).
Step 9: FMN <=> FAD. ATP + FMN <=> Diphosphate + FAD (R00161, EC 2.7.7.2). Catalysed by riboflavin kinase / FMN adenylyltransferase: ribF.

Reaction sequence 15
Step 1: D-Glyceraldehyde 3-phosphate + Pyruvate <=> 1-Deoxy-D-xylulose 5-phosphate. Pyruvate + D-Glyceraldehyde 3-phosphate <=> 1-Deoxy-D-xylulose 5-phosphate + CO2 (R05636, EC 2.2.1.7). Catalysed by 1-deoxy-D-xylulose-5-phosphate synthase: dxs (C4PIVTH_2970).
Step 2: 1-Deoxy-D-xylulose 5-phosphate <=> 2-C-Methyl-D-erythritol 4-phosphate. 2-C-Methyl-D-erythritol 4-phosphate + NADP+ <=> 1-Deoxy-D-xylulose 5-phosphate + NADPH + H+ (R05688, EC 1.1.1.267). Catalysed by 1-deoxy-D-xylulose-5-phosphate reductoisomerase: dxr (C4PIVTH_3744).
Step 3: 2-C-Methyl-D-erythritol 4-phosphate <=> 4-(Cytidine 5'-diphospho)-2-C-methyl-D-erythritol. 2-C-Methyl-D-erythritol 4-phosphate + CTP <=> 4-(Cytidine 5'-diphospho)-2-C-methyl-D-erythritol + Diphosphate (R05633, EC 2.7.7.60). Catalysed by 2-C-methyl-D-erythritol 4-phosphate cytidylyltransferase: ispD (C4PIVTH_3628).
Step 4: 4-(Cytidine 5'-diphospho)-2-C-methyl-D-erythritol <=> 2-Phospho-4-(cytidine 5'-diphospho)-2-C-methyl-D-erythritol. 4-(Cytidine 5'-diphospho)-2-C-methyl-D-erythritol + ATP <=> 2-Phospho-4-(cytidine 5'-diphospho)-2-C-methyl-D-erythritol + ADP (R05634, EC 2.7.1.148). Catalysed by 4-diphosphocytidyl-2-C-methyl-D-erythritol kinase: ispE (C4PIVTH_1858).
Step 5: 2-Phospho-4-(cytidine 5'-diphospho)-2-C-methyl-D-erythritol <=> 2-C-Methyl-D-erythritol 2,4-cyclodiphosphate. 2-Phospho-4-(cytidine 5'-diphospho)-2-C-methyl-D-erythritol <=> 2-C-Methyl-D-erythritol 2,4-cyclodiphosphate + CMP (R05637, EC 4.6.1.12). Catalysed by 2-C-methyl-D-erythritol 2,4-cyclodiphosphate synthase: ispF (C4PIVTH_3629).

This pathway is Biosynthesis of secondary metabolites - Thauera humireducens Piv1.
KEGG pathway thau01110
Class: Pathway map
